Valine, leucine and isoleucine biosynthesis - Nostoc sp. ATCC 53789
KEGG pathway nost00290
Organism: Nostoc sp. ATCC 53789 (Prokaryotes > Bacteria > Cyanobacteriota > Nostoc)
Genes are placed on KEGG's reference pathway by orthology. The organism may not use every step.
Class: Metabolism > Amino acid metabolism

Leucine biosynthesis, 2-oxoisovalerate => 2-oxoisocaproate (module M00432, complete in this genome)
Step 1: 3-Methyl-2-oxobutanoic acid + Acetyl-CoA => alpha-Isopropylmalate. alpha-Isopropylmalate + CoA <=> Acetyl-CoA + 3-Methyl-2-oxobutanoic acid + H2O (R01213, EC 2.3.3.13). Catalysed by 2-isopropylmalate synthase: GJB62_19770, cimA (GJB62_19855), GJB62_26490.
Step 2: alpha-Isopropylmalate <=> (2R,3S)-3-Isopropylmalate. alpha-Isopropylmalate <=> 2-Isopropylmaleate + H2O (R03968, EC 4.2.1.33). Catalysed by 3-isopropylmalate/(R)-2-methylmalate dehydratase large subunit: leuC (GJB62_00745); 3-isopropylmalate/(R)-2-methylmalate dehydratase small subunit: leuD (GJB62_00750). Then: (2R,3S)-3-Isopropylmalate <=> 2-Isopropylmaleate + H2O (R04001, EC 4.2.1.33). Catalysed by 3-isopropylmalate/(R)-2-methylmalate dehydratase large subunit: leuC; 3-isopropylmalate/(R)-2-methylmalate dehydratase small subunit: leuD.
Step 3: (2R,3S)-3-Isopropylmalate => 4-Methyl-2-oxopentanoate. (2R,3S)-3-Isopropylmalate + NAD+ <=> (2S)-2-Isopropyl-3-oxosuccinate + NADH + H+ (R04426, EC 1.1.1.85). Catalysed by 3-isopropylmalate dehydrogenase: leuB (GJB62_24330). Then: 4-Methyl-2-oxopentanoate + CO2 <=> (2S)-2-Isopropyl-3-oxosuccinate (R01652). Non-enzymatic.

Valine/isoleucine biosynthesis, pyruvate => valine / 2-oxobutanoate => isoleucine (module M00019, partly present)
Step 1: Pyruvate => (S)-2-Acetolactate. (S)-2-Acetolactate + CO2 <=> 2 Pyruvate (R00226, EC 2.2.1.6). Catalysed by acetolactate synthase I/II/III large subunit: GJB62_22215, ilvB (GJB62_28225); acetolactate synthase I/III small subunit: ilvN (GJB62_01365).
Step 2: (S)-2-Acetolactate <=> 3-Hydroxy-3-methyl-2-oxobutanoic acid (R05071, EC 1.1.1.86). Catalysed by ketol-acid reductoisomerase: ilvC (GJB62_16765).
Step 3: 3-Hydroxy-3-methyl-2-oxobutanoic acid <=> (R)-2,3-Dihydroxy-3-methylbutanoate. (R)-2,3-Dihydroxy-3-methylbutanoate + NADP+ <=> 3-Hydroxy-3-methyl-2-oxobutanoic acid + NADPH + H+ (R04440, EC 1.1.1.86). Catalysed by ketol-acid reductoisomerase: ilvC.
Alternative to steps 2-3: (S)-2-Acetolactate => (R)-2,3-Dihydroxy-3-methylbutanoate. (R)-2,3-Dihydroxy-3-methylbutanoate + NADP+ <=> (S)-2-Acetolactate + NADPH + H+ (R04439, EC 1.1.1.86). Catalysed by ketol-acid reductoisomerase: ilvC.
Step 4: (R)-2,3-Dihydroxy-3-methylbutanoate => 3-Methyl-2-oxobutanoic acid. (R)-2,3-Dihydroxy-3-methylbutanoate <=> 3-Methyl-2-oxobutanoic acid + H2O (R04441, EC 4.2.1.9). Catalysed by dihydroxy-acid dehydratase: ilvD (GJB62_11030), ilvD (GJB62_17520).
Step 5: 3-Methyl-2-oxobutanoic acid => L-Valine. Reaction R01214. No gene is listed for this step.
Step 6: New starting compound: 2-Oxobutanoate => (S)-2-Aceto-2-hydroxybutanoate. Pyruvate + 2-Oxobutanoate <=> (S)-2-Aceto-2-hydroxybutanoate + CO2 (R08648, EC 2.2.1.6). Catalysed by acetolactate synthase I/II/III large subunit: GJB62_22215, ilvB; acetolactate synthase I/III small subunit: ilvN.
Step 7: (S)-2-Aceto-2-hydroxybutanoate <=> (R)-3-Hydroxy-3-methyl-2-oxopentanoate (R05069, EC 1.1.1.86). Catalysed by ketol-acid reductoisomerase: ilvC.
Step 8: (R)-3-Hydroxy-3-methyl-2-oxopentanoate <=> (R)-2,3-Dihydroxy-3-methylpentanoate. (R)-2,3-Dihydroxy-3-methylpentanoate + NADP+ <=> (R)-3-Hydroxy-3-methyl-2-oxopentanoate + NADPH + H+ (R05068, EC 1.1.1.86). Catalysed by ketol-acid reductoisomerase: ilvC.
Step 9: (R)-2,3-Dihydroxy-3-methylpentanoate => (S)-3-Methyl-2-oxopentanoic acid. (R)-2,3-Dihydroxy-3-methylpentanoate <=> (S)-3-Methyl-2-oxopentanoic acid + H2O (R05070, EC 4.2.1.9). Catalysed by dihydroxy-acid dehydratase: ilvD.
Step 10: (S)-3-Methyl-2-oxopentanoic acid => L-Isoleucine. Reaction R02199. No gene is listed for this step.

Isoleucine biosynthesis, pyruvate => 2-oxobutanoate (module M00535, partly present)
Step 1: Pyruvate => (R)-2-Methylmalate. Reaction R07399. No gene is listed for this step.
Step 2: (R)-2-Methylmalate => 2-Methylmaleate. (R)-2-Methylmalate <=> 2-Methylmaleate + H2O (R03896, EC 4.2.1.35). Catalysed by 3-isopropylmalate/(R)-2-methylmalate dehydratase large subunit: leuC; 3-isopropylmalate/(R)-2-methylmalate dehydratase small subunit: leuD.
Step 3: 2-Methylmaleate => D-erythro-3-Methylmalate. 2-Methylmaleate + H2O <=> D-erythro-3-Methylmalate (R03898, EC 4.2.1.35). Catalysed by 3-isopropylmalate/(R)-2-methylmalate dehydratase large subunit: leuC; 3-isopropylmalate/(R)-2-methylmalate dehydratase small subunit: leuD.
Step 4: D-erythro-3-Methylmalate => 2-Oxobutanoate. 2-Oxobutanoate + CO2 + NADH + H+ <=> D-erythro-3-Methylmalate + NAD+ (R00994, EC 1.1.1.85). Catalysed by 3-isopropylmalate dehydrogenase: leuB.

Further reactions
L-Threonine => 2-Oxobutanoate. L-Threonine <=> 2-Oxobutanoate + Ammonia (R00996, EC 4.3.1.19). Catalysed by threonine dehydratase: ilvA (GJB62_06750).
3-Methyl-2-oxobutanoic acid <=> L-Valine. L-Valine + Pyruvate <=> 3-Methyl-2-oxobutanoic acid + L-Alanine (R01215, EC 2.6.1.66). Catalysed by valine--pyruvate aminotransferase: GJB62_25325.
3-Methyl-2-oxobutanoic acid => L-Valine. L-Valine + H2O + NAD+ <=> 3-Methyl-2-oxobutanoic acid + Ammonia + NADH + H+ (R01434, EC 1.4.1.9). Catalysed by leucine dehydrogenase: scyB (GJB62_29490).
(S)-3-Methyl-2-oxopentanoic acid => L-Isoleucine. L-Isoleucine + NAD+ + H2O <=> (S)-3-Methyl-2-oxopentanoic acid + Ammonia + NADH + H+ (R02196, EC 1.4.1.9). Catalysed by leucine dehydrogenase: scyB.
L-Leucine <=> 4-Methyl-2-oxopentanoate. L-Leucine + H2O + NAD+ <=> 4-Methyl-2-oxopentanoate + Ammonia + NADH + H+ (R01088, EC 1.4.1.9). Catalysed by leucine dehydrogenase: scyB.

Modules complete in this genome
Leucine biosynthesis, 2-oxoisovalerate => 2-oxoisocaproate (M00432)
